iMiceBrain_APOE_annotated_FINAL (BaloniLab/iMiceBrain): Glycerophospholipid metabolism
Organism: Mus musculus
153 reactions and 112 genes.

1. Triacylglycerol Lipase (HMR_0003)
   H2O + 1,2-Diacylglycerol-Chylomicron-Pool => Fatty-Acid-Chylomicron-Pool + Monoacylglycerol-Chylomicron-Pool  (extracellular)
   Genes: Lipe or Pnpla3 or Lipg or Aadac or Dagla or Daglb or Pnliprp2 or Lipc or Cel or Pnlip or Pnpla2 or Lipf or Pnliprp1

2. Formation of Dihomo-Gamma-Linolenoyl Ethanolamide (DIHOLINETH)
   H2O + 1-Dihomo-Linolenoylglycerophosphoethanolamine (20:3, Delta 8, 11, 14) => Phosphatidate + Dihomo-Gamma-Linolenoyl Ethanolamide  (extracellular)
   Genes: Pld1 or Pld2

3. Formation of Heptadecanoyl Thanolamide (C17:0) (HEPDECETH)
   H2O + 1-Pentadecanoylglycerophosphoethanolamine (C15:0 Pe) => Heptadecanoyl Thanolamide (C17:0) + Phosphatidate  (extracellular)
   Genes: Pld1 or Pld2

4. Formation of C12:0-Ethanolamide (DIDECAETH)
   H2O + 1-Didecanoylglycerophosphoethanolamine (C12:0 Pe) => C12:0-Ethanolamide, Didecanoyl Ethanolamide + Phosphatidate  (extracellular)
   Genes: Pld1 or Pld2

5. Platelet-activating factor acetylhydrolase (PAFHe)
   H2O + 1-Alkyl 2-Acteylglycerol 3-Phosphocholine => H+ + Acetate + 1-Alkyl 2-Lysoglycerol 3-Phosphocholine  (extracellular)
   Genes: Pla2g7

6. Formation of Docosatetraenoyl Ethanolamide (22:4, Delta 7, 10, 13, 16) (DOCTETETH)
   H2O + 1-Docosatetraenoyglycerophosphoethanolamine (22:4, Delta 7, 10, 13, 16) => Phosphatidate + Docosatetraenoyl Ethanolamide (22:4, Delta 7, 10, 13, 16)  (extracellular)
   Genes: Pld1 or Pld2

7. Formation of C16:1-Ethanolamide (HEXDECEETH)
   H2O + 1-Hexadecenoylglycerophosphoethanolamine (C16:1 Pe, Delta 9) => Phosphatidate + Hexadecenoyl Ethanolamide, C16:1-Ethanolamide (Delta 9)  (extracellular)
   Genes: Pld1 or Pld2

8. Formation of C14:0-Ethanolamide (TETDECAETH)
   H2O + 1-Didecanoylglycerophosphoethanolamine (C12:0 Pe) => Phosphatidate + C14:0-Ethanolamide, Tetradecanoyl Ethanolamide  (extracellular)
   Genes: Pld1 or Pld2

9. Formation of O-Arachidonoyl Ethanolamine (ARACHETH)
   H2O + 1-Arachidonoyl-Sn-Glycero-3-Phosphoethanolamine => H+ + O-Arachidonoyl Ethanolamine + Phosphatidate  (extracellular)
   Genes: Pld1 or Pld2

10. Formation of Palmitoylethanolamide (PEPALM)
   H2O + 1-Palmitoylglycerophosphoethanolamine => Phosphatidate + Palmitoylethanolamide  (extracellular)
   Genes: Pld1 or Pld2

11. Formation of Stearoyl Ethanolamide (STEETH)
   H2O + 1-Stearoylglycerophosphoethanolamine => Phosphatidate + Stearoyl Ethanolamide  (extracellular)
   Genes: Pld1 or Pld2

12. Phosphatidylserine decarboxylase (PSDm_hs)
   H+ + Phosphatidylserine => CO2 + Phosphatidylethanolamine  (mitochondrion)
   Genes: Pisd

13. Phosphatidylethanolamine N-methyltransferase (PETOHMm_hs)
   3 S-Adenosyl-L-Methionine + Phosphatidylethanolamine => 3 H+ + 3 S-Adenosyl-L-Homocysteine + Phosphatidylcholine  (mitochondrion)
   Genes: Pemt

14. Choline phosphatase (PCHOLPm_hs)
   H2O + Phosphatidylcholine => H+ + Phosphatidate + Choline  (mitochondrion)
   Genes: Pld1

15. Phosphatidate cytidylyltransferase (CDSm)
   H+ + Cytidine-5'-Triphosphate + Phosphatidate => Cytidine-5'-Diphosphate-Diacylglycerol + Diphosphate  (mitochondrion)
   Genes: Cds1 or Cds2

16. CDP-Diacylglycerol:Phosphatidylglycerol 3-Phosphatidyltransferase (HMR_0586)
   Cytidine-5'-Diphosphate-Diacylglycerol + Phosphatidylglycerol => H+ + Cytidine 5'-Monophosphate + Cardiolipin  (mitochondrion)
   Genes: Crls1

17. CDP-Diacylglycerol-Glycerol-3-Phosphate 3-Phosphatidyltransferase (HMR_0582)
   Cytidine-5'-Diphosphate-Diacylglycerol + Glycerol 3-Phosphate => H+ + Cytidine 5'-Monophosphate + Phosphatidyl Glycerol Phosphate  (mitochondrion)
   Genes: Pgs1

18. Transport of Phosphatidyl Glycerol Phosphate, Mitochondrial (PGPP_hsc)
   H2O + Phosphatidyl Glycerol Phosphate => Phosphatidylglycerol + Orthophosphate  (mitochondrion)

19. Formation of Linoleoyl Ethanolamide (PELINETH)
   H2O + 1-Linoleoylglycerophosphoethanolamine (Delta 9,12) => Phosphatidate + Linoleoyl Ethanolamide  (extracellular)
   Genes: Pld1 or Pld2

20. Formation of Docosahexaenoyl Ethanolamide (DOCOHEXETHc)
   H2O + 1-Docosahexenoylglyceroethanolamine (Delta 4, 7, 10, 13, 16, 19), Lpe (22:6) => Phosphatidate + Docosahexaenoyl Ethanolamide  (extracellular)
   Genes: Pld1 or Pld2

21. Diacylglycerol phosphate kinase (homo sapiens) (DAGKn_hs)
   Diglyceride + ATP => Phosphatidate + H+ + ADP  (nucleus)
   Genes: Dgkz or Dgki

22. Formation of C13:0-Ethanolamide (TRIDECETH)
   H2O + 1-Tridecanoylglycerophosphoethanolamine (C13:0 Pe) => Phosphatidate + Tridecanoyl Thanolamide (C13:0)  (extracellular)
   Genes: Pld1 or Pld2

23. Formation of Pentadecanoyl Thanolamide (C15:0) (PENDECAETH)
   H2O + 1-Pentadecanoylglycerophosphoethanolamine (C15:0 Pe) => Phosphatidate + Pentadecanoyl Thanolamide (C15:0)  (extracellular)
   Genes: Pld1 or Pld2

24. Formation of Oleoyl Ethanolamide (OLEETH)
   H2O + 1-Oleoylglycerophosphoethanolamine (Delta 9) => Phosphatidate + Oleoyl Ethanolamide  (extracellular)
   Genes: Pld1 or Pld2

25. Glycerol 3 phosphate dehydrogenase  NAD   mitochondrial (G3PD1irm), EC 1.1.1.8, 1.1.1.94
   NAD+ + Glycerol 3-Phosphate => H+ + NADH + Dihydroxyacetone Phosphate  (mitochondrion)

26. Phosphatidylethanolamine N-methyltransferase (PETOHMr_hs)
   Phosphatidylethanolamine + 3 S-Adenosyl-L-Methionine => 3 H+ + 3 S-Adenosyl-L-Homocysteine + Phosphatidylcholine  (endoplasmic Reticulum)
   Genes: Pemt

27. Choline phosphatase (PCHOLPr_hs)
   H2O + Phosphatidylcholine => H+ + Phosphatidate + Choline  (endoplasmic Reticulum)
   Genes: Pld1

28. Glycerol 3 phosphate dehydrogenase  NAD (G3PD1ir), EC 1.1.1.8, 1.1.1.94
   H+ + NADH + Dihydroxyacetone Phosphate <=> NAD+ + Glycerol 3-Phosphate  (cytoplasm)
   Genes: Gpd1

29. Phosphatidyl-CMP: glycerophosphate phosphatidyltransferase (PGPPT)
   Cytidine-5'-Diphosphate-Diacylglycerol + Glycerol 3-Phosphate => H+ + Cytidine 5'-Monophosphate + Phosphatidyl Glycerol Phosphate  (cytoplasm)
   Genes: Pgs1

30. Phosphatidylinositol synthase (Homo sapiens) (CDIPTr)
   Myo-Inositol + Cytidine-5'-Diphosphate-Diacylglycerol <=> H+ + Cytidine 5'-Monophosphate + 1-Phosphatidyl-1D-Myo-Inositol  (cytoplasm)
   Genes: Cdipt

31. Formation of 1-Arachidonoylglycerophosphoinositol by Phospholipase A2 (PAILAR_HSPLA2)
   H2O + 1-Phosphatidyl-1D-Myo-Inositol => H+ + R Total 2 Position + 1-Arachidonoylglycerophosphoinositol  (cytoplasm)
   Genes: Pla2g6 or Pla2g2a or Pla2g3 or Pla2g4a or Pla2g12a or Pla2g5 or Pla2g2f or Pla2g4b or Pla2g4e

32. Phosphatidylinositol 4-kinase (PIK4)
   ATP + 1-Phosphatidyl-1D-Myo-Inositol => H+ + ADP + 1-Phosphatidyl-1D-Myo-Inositol 4-Phosphate  (cytoplasm)
   Genes: Pi4kb or Pi4k2a or Pi4ka

33. Phosphatidylinositol 4-phosphate 5-kinase (PI4P5K)
   ATP + 1-Phosphatidyl-1D-Myo-Inositol 4-Phosphate => H+ + ADP + Phosphatidylinositol 4,5-Bisphosphate  (cytoplasm)
   Genes: Pikfyve or Pip4k2b or Pip4k2c or Pip5k1a or Pip5k1c or Pip5k1b or Pip4k2a

34. Formation of 1-Palmitoylglycerophosphoinositol by Phospholipase A2 (PAILPALM_HSPLA2)
   H2O + 1-Phosphatidyl-1D-Myo-Inositol => H+ + R Total 2 Position + 1-Palmitoylglycerophosphoinositol  (cytoplasm)
   Genes: Pla2g6 or Pla2g2a or Pla2g3 or Pla2g4a or Pla2g12a or Pla2g5 or Pla2g2f or Pla2g4b or Pla2g4e

35. Phosphatidylglycerol phosphate phosphatase (homo sapiens) (PGPP_hs)
   H2O + Phosphatidyl Glycerol Phosphate => Orthophosphate + Phosphatidylglycerol  (cytoplasm)
   Genes: Ptpmt1

36. Cardiolipin synthase (homo sapiens) (CLS_hs)
   Cytidine-5'-Diphosphate-Diacylglycerol + Phosphatidylglycerol => H+ + Cytidine 5'-Monophosphate + Cardiolipin  (cytoplasm)
   Genes: Crls1

37. Acetylcholinesterase (ACHEe), EC 3.1.1.7, 3.1.1.8
   H2O + Acetylcholine => H+ + Acetate + Choline  (extracellular)
   Genes: Ache

38. Choline phosphatase (PCHOLPg_hs)
   H2O + Phosphatidylcholine => H+ + Choline + Phosphatidate  (Golgi apparatus)
   Genes: Pld1

39. ATP:Glycerone Phosphotransferase (HMR_7755)
   ATP + Glycerone => H+ + ADP + Dihydroxyacetone Phosphate  (extracellular)
   Genes: Tkfc

40. 1-Acylglycerol-3-Phosphate O-Acyltransferase 1 (C18:2) (AGPAT4)
   Linoleic Coenzyme A + Lysophosphatidic Acid => CoA + Phosphatidate  (cytoplasm)

41. Phosphatidate cytidylyltransferase (CDS)
   H+ + Cytidine-5'-Triphosphate + Phosphatidate => Diphosphate + Cytidine-5'-Diphosphate-Diacylglycerol  (cytoplasm)
   Genes: Cds1 or Cds2

42. Glycerol-3-phosphate dehydrogenase (NADP) (G3PD2), EC 1.1.1.94
   H+ + NADPH + Dihydroxyacetone Phosphate => NADP+ + Glycerol 3-Phosphate  (cytoplasm)
   Genes: Gpd1

43. Formation of 1-Palmitoleoylglycerophosphocholine (Delta 9) by Phospholipase A2 (PCHOLPALME_HSPLA2)
   H2O + Phosphatidylcholine => H+ + R Total 2 Position + 1-Palmitoleoylglycerophosphocholine (Delta 9)  (cytoplasm)
   Genes: Pla2g6 or Pla2g2a or Pla2g3 or Pla2g4a or Pla2g12a or Pla2g5 or Pla2g2f or Pla2g4b or Pla2g4e

44. Phosphatidylcholine:Sterol O-Acyltransferase (HMR_0634)
   Phosphatidylcholine + Cholesterol => 1-Acyl-Sn-Glycero-3-Phosphocholine + Cholesterol Ester  (cytoplasm)
   Genes: Lcat

45. Lysophospholipase (LPASE)
   H2O + 1-Acyl-Sn-Glycero-3-Phosphocholine => H+ + R Total + Glycerophosphocholine  (cytoplasm)
   Genes: Pla2g4a

46. Sn-Glycero-3-Phosphocholine Cholinephosphohydrolase (HMR_9805)
   H2O + Glycerophosphocholine => H+ + Choline Phosphate + Glycerol  (cytoplasm)
   Genes: Enpp6

47. Choline phosphate cytididyltransferase (CHLPCTD), EC 2.7.7.15
   H+ + Cytidine-5'-Triphosphate + Choline Phosphate => Diphosphate + Cytidine-5'-Diphosphatecholine  (cytoplasm)
   Genes: Pcyt1a or Pcyt1b

48. Diacylglycerol Cholinephosphotransferase (HMR_0625)
   1,2-Diacylglycerol-Ld-Pc-Pool + Cytidine-5'-Diphosphatecholine => H+ + Cytidine 5'-Monophosphate + Phosphatidylcholine  (cytoplasm)
   Genes: Chpt1 or Cept1

49. Phospholipase D (HMR_0629)
   H2O + Phosphatidylcholine => H+ + Choline + Phosphatidate-Ld-Pc-Pool  (cytoplasm)
   Genes: Pld1 or Pld3 or Pld2 or Pld4 or Pld6

50. Phosphatidate Phosphatase (HMR_0597)
   H2O + Phosphatidate-Ld-Pc-Pool => Orthophosphate + 1,2-Diacylglycerol-Ld-Pc-Pool  (cytoplasm)
   Genes: Plpp1 or Lpin2 or Plppr2 or Plppr4 or Plppr3 or Lpin3 or Lpin1 or Plpp2 or Plpp5 or Plpp3 or Plpp4

51. Choline kinase (CHOLK), EC 2.7.1.32
   ATP + Choline => H+ + ADP + Choline Phosphate  (cytoplasm)
   Genes: Chkb or Chka

52. Choline phosphate phosphatase (CHLP), EC 3.1.3.75
   H2O + Choline Phosphate => Orthophosphate + Choline  (cytoplasm)
   Genes: Phospho1

53. Choline O-acetyltransferase (CHAT), EC 2.3.1.6
   Choline + Acetyl Coenzyme A <=> CoA + Acetylcholine  (cytoplasm)
   Genes: Chat

54. Acetylcholinesterase (HMR_0641)
   H2O + Acetylcholine => H+ + Acetate + Choline  (cytoplasm)
   Genes: Ache or Bche

55. Phosphatidylserine synthase homo sapiens (PSSA1_hs)
   Phosphatidylcholine + L-Serine <=> Choline + Phosphatidylserine  (cytoplasm)
   Genes: Ptdss1

56. Phospholipase D (RE3301C_1)
   H2O + Phosphatidylserine => H+ + L-Serine + Phosphatidate  (cytoplasm)
   Genes: Pld2

57. Phosphatidylserine synthase homo sapiens (PSSA2_hs)
   L-Serine + Phosphatidylethanolamine <=> Ethanolamine + Phosphatidylserine  (cytoplasm)
   Genes: Ptdss2

58. Ethanolamine kinase (ETHAK), EC 2.7.1.82
   ATP + Ethanolamine => H+ + ADP + Ethanolamine Phosphate  (cytoplasm)
   Genes: Chka or Etnk1 or Etnk2 or Chkb

59. Phosphoethanolamine cytidyltransferase (PETHCT), EC 2.7.7.14
   H+ + Cytidine-5'-Triphosphate + Ethanolamine Phosphate => Diphosphate + Cytidine-5'-Diphosphate-Ethanolamine  (cytoplasm)
   Genes: Pcyt2

60. Ethanolaminephosphotransferase (HMR_0614)
   1,2-Diacylglycerol-Ld-Pe-Pool + Cytidine-5'-Diphosphate-Ethanolamine => H+ + Cytidine 5'-Monophosphate + Phosphatidylethanolamine  (cytoplasm)
   Genes: Cept1 or Selenoi

61. Formation of 1-Myristoylglycerophosphoethanolamine (C14:0 Pe) by Phospholipase A2 (PEDH14_HSPLA2)
   H2O + Phosphatidylethanolamine => H+ + R Total 2 Position + 1-Myristoylglycerophosphoethanolamine (C14:0 Pe)  (cytoplasm)
   Genes: Pla2g6 or Pla2g2a or Pla2g3 or Pla2g4a or Pla2g12a or Pla2g5 or Pla2g2f or Pla2g4b or Pla2g4e

62. Formation of 1-Oleoylglycerophosphoethanolamine (Delta 9) by Phospholipase A2 (PEOLE_HSPLA2)
   H2O + Phosphatidylethanolamine => H+ + R Total 2 Position + 1-Oleoylglycerophosphoethanolamine (Delta 9)  (cytoplasm)
   Genes: Pla2g6 or Pla2g2a or Pla2g3 or Pla2g4a or Pla2g12a or Pla2g5 or Pla2g2f or Pla2g4b or Pla2g4e

63. Formation of 1-Hexadecenoylglycerophosphoethanolamine (C16:1 Pe, Delta 9) by Phospholipase A2 (PEDH161_HSPLA2)
   H2O + Phosphatidylethanolamine => H+ + R Total 2 Position + 1-Hexadecenoylglycerophosphoethanolamine (C16:1 Pe, Delta 9)  (cytoplasm)
   Genes: Pla2g6 or Pla2g2a or Pla2g3 or Pla2g4a or Pla2g12a or Pla2g5 or Pla2g2f or Pla2g4b or Pla2g4e

64. Formation of 1-Docosatetraenoyglycerophosphoethanolamine (22:4, Delta 7, 10, 13, 16) by Phospholipase A2 (PE224_HSPLA2)
   H2O + Phosphatidylethanolamine => H+ + R Total 2 Position + 1-Docosatetraenoyglycerophosphoethanolamine (22:4, Delta 7, 10, 13, 16)  (cytoplasm)
   Genes: Pla2g6 or Pla2g2a or Pla2g3 or Pla2g4a or Pla2g12a or Pla2g5 or Pla2g2f or Pla2g4b or Pla2g4e

65. Formation of 1-Arachidonoyl-Sn-Glycero-3-Phosphoethanolamine by Phospholipase A2 (PEAR_HSPLA2)
   H2O + Phosphatidylethanolamine => H+ + R Total 2 Position + 1-Arachidonoyl-Sn-Glycero-3-Phosphoethanolamine  (cytoplasm)
   Genes: Pla2g6 or Pla2g2a or Pla2g3 or Pla2g4a or Pla2g12a or Pla2g5 or Pla2g2f or Pla2g4b or Pla2g4e

66. Formation of 1-Eicosatrienoylglycerophosphoethanolamine (Delta 11, 14, 17), Lpe (20:3) by Phospholipase A2 (PE203_HSPLA2)
   H2O + Phosphatidylethanolamine => H+ + R Total 2 Position + 1-Eicosatrienoylglycerophosphoethanolamine (Delta 11, 14, 17), Lpe (20:3)  (cytoplasm)
   Genes: Pla2g6 or Pla2g2a or Pla2g3 or Pla2g4a or Pla2g12a or Pla2g5 or Pla2g2f or Pla2g4b or Pla2g4e

67. Phospholipase D (HMR_0642)
   H2O + Phosphatidylethanolamine => H+ + Ethanolamine + Phosphatidate-Ld-Pe-Pool  (cytoplasm)
   Genes: Pld1 or Pld3 or Pld2 or Pld4

68. Phosphatidate Phosphatase (HMR_0598)
   H2O + Phosphatidate-Ld-Pe-Pool => Orthophosphate + 1,2-Diacylglycerol-Ld-Pe-Pool  (cytoplasm)
   Genes: Plpp1 or Lpin2 or Plppr2 or Plppr4 or Plppr3 or Lpin3 or Lpin1 or Plpp2 or Plpp5 or Plpp3 or Plpp4

69. Ethanolamine ammonia-lyase (ETHAAL), EC 4.3.1.7
   Ethanolamine => Ammonium + Acetaldehyde  (cytoplasm)

70. Formation of 1-Heptadecanoylglycerophosphoethanolamine (C17:0 Pe) by Phospholipase A2 (PEDH17_HSPLA2)
   H2O + Phosphatidylethanolamine => H+ + 1-Heptadecanoylglycerophosphoethanolamine (C17:0 Pe) + R Total 2 Position  (cytoplasm)
   Genes: Pla2g6 or Pla2g2a or Pla2g3 or Pla2g4a or Pla2g12a or Pla2g5 or Pla2g2f or Pla2g4b or Pla2g4e

71. Formation of 1-Palmitoylglycerophosphoethanolamine by Phospholipase A2 (PEPALM_HSPLA2)
   H2O + Phosphatidylethanolamine => H+ + R Total 2 Position + 1-Palmitoylglycerophosphoethanolamine  (cytoplasm)
   Genes: Pla2g6 or Pla2g2a or Pla2g3 or Pla2g4a or Pla2g12a or Pla2g5 or Pla2g2f or Pla2g4b or Pla2g4e

72. Formation of 1-Pentadecanoylglycerophosphoethanolamine (C15:0 Pe) by Phospholipase A2 (PEDH15_HSPLA2)
   H2O + Phosphatidylethanolamine => H+ + R Total 2 Position + 1-Pentadecanoylglycerophosphoethanolamine (C15:0 Pe)  (cytoplasm)
   Genes: Pla2g6 or Pla2g2a or Pla2g3 or Pla2g4a or Pla2g12a or Pla2g5 or Pla2g2f or Pla2g4b or Pla2g4e

73. Formation of 1-Tridecanoylglycerophosphoethanolamine (C13:0 Pe) by Phospholipase A2 (PEDH13_HSPLA2)
   H2O + Phosphatidylethanolamine => H+ + R Total 2 Position + 1-Tridecanoylglycerophosphoethanolamine (C13:0 Pe)  (cytoplasm)
   Genes: Pla2g6 or Pla2g2a or Pla2g3 or Pla2g4a or Pla2g12a or Pla2g5 or Pla2g2f or Pla2g4b or Pla2g4e

74. Formation of 1-Linoleoylglycerophosphoethanolamine (Delta 9, 12) by Phospholipase A2 (PELINL_HSPLA2)
   H2O + Phosphatidylethanolamine => H+ + R Total 2 Position + 1-Linoleoylglycerophosphoethanolamine (Delta 9,12)  (cytoplasm)
   Genes: Pla2g6 or Pla2g2a or Pla2g3 or Pla2g4a or Pla2g12a or Pla2g5 or Pla2g2f or Pla2g4b or Pla2g4e

75. Formation of 1-Docosahexenoylglyceroethanolamine (Delta 4, 7, 10, 13, 16, 19), Lpe (22:6) by Phospholipase A2 (PE226_HSPLA2)
   H2O + Phosphatidylethanolamine => H+ + R Total 2 Position + 1-Docosahexenoylglyceroethanolamine (Delta 4, 7, 10, 13, 16, 19), Lpe (22:6)  (cytoplasm)
   Genes: Pla2g6 or Pla2g2a or Pla2g3 or Pla2g4a or Pla2g12a or Pla2g5 or Pla2g2f or Pla2g4b or Pla2g4e

76. Formation of 1-Dihomo-Linolenoylglycerophosphoethanolamine (20:3, Delta 8, 11, 14) by Phospholipase A2 (PEDH203_HSPLA2)
   H2O + Phosphatidylethanolamine => H+ + R Total 2 Position + 1-Dihomo-Linolenoylglycerophosphoethanolamine (20:3, Delta 8, 11, 14)  (cytoplasm)
   Genes: Pla2g6 or Pla2g2a or Pla2g3 or Pla2g4a or Pla2g12a or Pla2g5 or Pla2g2f or Pla2g4b or Pla2g4e

77. Formation of 1-Didecanoylglycerophosphoethanolamine (C12:0 Pe) by Phospholipase A2 (PEDH12_HSPLA2)
   H2O + Phosphatidylethanolamine => H+ + R Total 2 Position + 1-Didecanoylglycerophosphoethanolamine (C12:0 Pe)  (cytoplasm)
   Genes: Pla2g6 or Pla2g2a or Pla2g3 or Pla2g4a or Pla2g12a or Pla2g5 or Pla2g2f or Pla2g4b or Pla2g4e

78. Formation of 2-Linoleoylglycerophosphoethanolamine by Phospholipase A2 (PE2LINL_HSPLA2)
   H2O + Phosphatidylethanolamine => H+ + R Total 2 Position + 2-Linoleoylglycerophosphoethanolamine  (cytoplasm)
   Genes: Pla2g6 or Pla2g2a or Pla2g3 or Pla2g4a or Pla2g12a or Pla2g5 or Pla2g2f or Pla2g4b or Pla2g4e

79. S-Adenosyl-L-Methionine:Phosphatidylethanolamine N-Methyltransferase (HMR_0653)
   Phosphatidylethanolamine + S-Adenosyl-L-Methionine => 2 H+ + S-Adenosyl-L-Homocysteine + Pe-Nme-Ld-Pool  (cytoplasm)
   Genes: Pemt

80. S-Adenosyl-L-Methionine:Phosphatidyl-N-Methylethanolamine N-Methyltransferase (HMR_0654)
   S-Adenosyl-L-Methionine + Pe-Nme-Ld-Pool => H+ + S-Adenosyl-L-Homocysteine + Phosphatidyl-N-Dimethylethanolamine  (cytoplasm)
   Genes: Pemt

81. S-Adenosyl-L-Methionine:Phosphatidyl-N-Dimethylethanolamine N-Methyltransferase (HMR_0657)
   S-Adenosyl-L-Methionine + Phosphatidyl-N-Dimethylethanolamine => Phosphatidylcholine + S-Adenosyl-L-Homocysteine  (cytoplasm)
   Genes: Pemt

82. S-Adenosyl-L-methionine:ethanolamine-phosphate N-methyltransferase Glycerophospholipid metabolism EC:2.1.1.103 (r0480)
   S-Adenosyl-L-Methionine + Ethanolamine Phosphate <=> H+ + S-Adenosyl-L-Homocysteine + N-Methylethanolaminium Phosphate  (cytoplasm)

83. Formation of 1-Oleoylglycerophosphocholine (Delta 9) by Phospholipase A2 (PCHOLOLE_HSPLA2)
   H2O + Phosphatidylcholine => H+ + R Total 2 Position + 1-Oleoylglycerophosphocholine (Delta 9)  (cytoplasm)
   Genes: Pla2g6 or Pla2g2a or Pla2g3 or Pla2g4a or Pla2g12a or Pla2g5 or Pla2g2f or Pla2g4b or Pla2g4e

84. Formation of 2-Stearoylglycerophosphocholine by Phospholipase A2 (PCHOL2STE_HSPLA2)
   H2O + Phosphatidylcholine => H+ + R Total 2 Position + 2-Stearoylglycerophosphocholine  (cytoplasm)
   Genes: Pla2g6 or Pla2g2a or Pla2g3 or Pla2g4a or Pla2g12a or Pla2g5 or Pla2g2f or Pla2g4b or Pla2g4e

85. Formation of 1-Heptadecanoylglycerophosphocholine by Phospholipase A2 (PCHOLHEP_HSPLA2)
   H2O + Phosphatidylcholine => H+ + R Total 2 Position + 1-Heptadecanoylglycerophosphocholine  (cytoplasm)
   Genes: Pla2g6 or Pla2g2a or Pla2g3 or Pla2g4a or Pla2g12a or Pla2g5 or Pla2g2f or Pla2g4b or Pla2g4e

86. Formation of 1-Docosapentenoylglycerophosphocholine (Delta 4, 7, 10, 13, 16), Sn1-Lpc (22:5)-W6 by Phospholipase A2 (PCHOLN2254_HSPLA2)
   H2O + Phosphatidylcholine => H+ + R Total 2 Position + 1-Docosapentenoylglycerophosphocholine (Delta 4, 7, 10, 13, 16), Sn1-Lpc (22:5)-W6  (cytoplasm)
   Genes: Pla2g6 or Pla2g2a or Pla2g3 or Pla2g4a or Pla2g12a or Pla2g5 or Pla2g2f or Pla2g4b or Pla2g4e

87. Sphingomyelin Synthase, Formation of Sm (D18:1/14:0) (SMS1)
   Phosphatidylcholine + N-Acylsphingosine => Diglyceride + Sm (D18:1/14:0), Sphingomyelin  (cytoplasm)
   Genes: Sgms1 or Sgms2

88. Diacylglycerol phosphate kinase (homo sapiens) (DAGK_hs)
   ATP + Diglyceride => H+ + ADP + Phosphatidate  (cytoplasm)
   Genes: Dgki or Dgkb or Dgkz or Dgkh or Dgkg or Dgkd or Dgka or Dgke or Dgkq

89. Ethanolamine phosphotransferase (CEPTE), EC 2.7.8.1
   Diglyceride + Cytidine-5'-Diphosphate-Ethanolamine => H+ + Cytidine 5'-Monophosphate + Phosphatidylethanolamine  (cytoplasm)
   Genes: Cept1

90. Choline phosphotransferase (CEPTC)
   Diglyceride + Cytidine-5'-Diphosphatecholine => H+ + Cytidine 5'-Monophosphate + Phosphatidylcholine  (cytoplasm)
   Genes: Cept1 or Chpt1

91. Formation of 1-Dihomo-Linolenoylglycerophosphocholine (20:3, Delta 8, 11, 14), Lysopc A C20:3 by Phospholipase A2 (PCHOLN203_HSPLA2)
   H2O + Phosphatidylcholine => H+ + R Total 2 Position + 1-Dihomo-Linolenoylglycerophosphocholine (20:3, Delta 8, 11, 14), Lysopc A C20:3  (cytoplasm)
   Genes: Pla2g6 or Pla2g2a or Pla2g3 or Pla2g4a or Pla2g12a or Pla2g5 or Pla2g2f or Pla2g4b or Pla2g4e

92. Formation of 1-Eicosadienoylglycerophosphocholine (Delta 11, 14) by Phospholipase A2 (PCHOLDEIC_HSPLA2)
   H2O + Phosphatidylcholine => H+ + R Total 2 Position + 1-Eicosadienoylglycerophosphocholine (Delta 11,14)  (cytoplasm)
   Genes: Pla2g6 or Pla2g2a or Pla2g3 or Pla2g4a or Pla2g12a or Pla2g5 or Pla2g2f or Pla2g4b or Pla2g4e

93. Formation of 2-Palmitoylglycerophosphocholine by Phospholipase A2 (PCHOL2PALM_HSPLA2)
   H2O + Phosphatidylcholine => H+ + R Total 2 Position + 2-Palmitoylglycerophosphocholine  (cytoplasm)
   Genes: Pla2g6 or Pla2g2a or Pla2g3 or Pla2g4a or Pla2g12a or Pla2g5 or Pla2g2f or Pla2g4b or Pla2g4e

94. Sphingomyelin Synthase, Formation of Sm (D18:1/23:0) (SMS16)
   Phosphatidylcholine + N-Acylsphingosine => Diglyceride + Sm (D18:1/23:0), Sphingomyelin  (cytoplasm)
   Genes: Sgms1 or Sgms2

95. Formation of Lysopc A C26:1 (Delta 5) by Phospholipase A2 (PCHOLN261_HSPLA2)
   H2O + Phosphatidylcholine => H+ + R Total 2 Position + Lysopc A C26:1 (Delta 5)  (cytoplasm)
   Genes: Pla2g6 or Pla2g2a or Pla2g3 or Pla2g4a or Pla2g12a or Pla2g5 or Pla2g2f or Pla2g4b or Pla2g4e

96. Formation of Lysopc A C28:0 by Phospholipase A2 (PCHOLN28_HSPLA2)
   H2O + Phosphatidylcholine => H+ + R Total 2 Position + Lysopc A C28:0  (cytoplasm)
   Genes: Pla2g6 or Pla2g2a or Pla2g3 or Pla2g4a or Pla2g12a or Pla2g5 or Pla2g2f or Pla2g4b or Pla2g4e

97. Sphingomyelin Synthase, Formation of Sm (D18:1/16:1) (SMS3)
   Phosphatidylcholine + N-Acylsphingosine => Diglyceride + Sm (D18:1/16:1), Sphingomyelin  (cytoplasm)
   Genes: Sgms1 or Sgms2

98. Formation of 2-Linoleoylglycerophosphocholine by Phospholipase A2 (PCHOL2LINL_HSPLA2)
   H2O + Phosphatidylcholine => H+ + R Total 2 Position + 2-Linoleoylglycerophosphocholine  (cytoplasm)
   Genes: Pla2g6 or Pla2g2a or Pla2g3 or Pla2g4a or Pla2g12a or Pla2g5 or Pla2g2f or Pla2g4b or Pla2g4e

99. Formation of 1-Eicosatetraenoylglycerophosphocholine (Delta 8, 11, 14, 17), Sn1-Lpc (20:4) by Phospholipase A2 (PCHOLN204_HSPLA2)
   H2O + Phosphatidylcholine => H+ + R Total 2 Position + 1-Eicosatetraenoylglycerophosphocholine (Delta 8, 11, 14, 17), Sn1-Lpc (20:4)  (cytoplasm)
   Genes: Pla2g6 or Pla2g2a or Pla2g3 or Pla2g4a or Pla2g12a or Pla2g5 or Pla2g2f or Pla2g4b or Pla2g4e

100. Formation of 1-NoNADecanoylglycerophosphocholine, Sn1-Lpc (19:0) by Phospholipase A2 (PCHOLN19_HSPLA2)
   H2O + Phosphatidylcholine => H+ + R Total 2 Position + 1-Nonadecanoylglycerophosphocholine, Sn1-Lpc (19:0)  (cytoplasm)
   Genes: Pla2g6 or Pla2g2a or Pla2g3 or Pla2g4a or Pla2g12a or Pla2g5 or Pla2g2f or Pla2g4b or Pla2g4e

101. Formation of 1-Octadeca-Trienoylglycerophosphocholine, Sn1-Lpc (18:3, Delta 6, 9, 12) by Phospholipase A2 (PCHOLN1836_HSPLA2)
   H2O + Phosphatidylcholine => H+ + R Total 2 Position + 1-Octadeca-Trienoylglycerophosphocholine, Sn1-Lpc (18:3, Delta 6, 9, 12)  (cytoplasm)
   Genes: Pla2g6 or Pla2g2a or Pla2g3 or Pla2g4a or Pla2g12a or Pla2g5 or Pla2g2f or Pla2g4b or Pla2g4e

102. Formation of 1-Docosatetraenoylglycerophosphocholine (Delta 7, 10, 13, 16), Sn1-Lpc (22:4) by Phospholipase A2 (PCHOLN224_HSPLA2)
   H2O + Phosphatidylcholine => H+ + R Total 2 Position + 1-Docosatetraenoylglycerophosphocholine (Delta 7, 10, 13, 16), Sn1-Lpc (22:4)  (cytoplasm)
   Genes: Pla2g6 or Pla2g2a or Pla2g3 or Pla2g4a or Pla2g12a or Pla2g5 or Pla2g2f or Pla2g4b or Pla2g4e

103. Formation of 1-Docosapentenoylglycerophosphocholine (Delta 7, 10, 13, 16, 19), Sn1-Lpc (22:5)-W3 by Phospholipase A2 (PCHOLN225_HSPLA2)
   H2O + Phosphatidylcholine => H+ + R Total 2 Position + 1-Docosapentenoylglycerophosphocholine (Delta 7, 10, 13, 16, 19), Sn1-Lpc (22:5)-W3  (cytoplasm)
   Genes: Pla2g6 or Pla2g2a or Pla2g3 or Pla2g4a or Pla2g12a or Pla2g5 or Pla2g2f or Pla2g4b or Pla2g4e

104. Sphingomyelin Synthase, Formation of Sm (D18:0/24:1) (SMS13)
   Phosphatidylcholine + N-Acylsphingosine => Diglyceride + Sm (D18:0/24:1), Sphingomyelin  (cytoplasm)
   Genes: Sgms1 or Sgms2

105. Sphingomyelin Synthase, Formation of Sm (D18:1/17:0) (SMS5)
   Phosphatidylcholine + N-Acylsphingosine => Diglyceride + Sm (D18:1/17:0), Sphingomyelin  (cytoplasm)
   Genes: Sgms1 or Sgms2

106. Formation of 1-Myristoylglycerophosphocholine by Phospholipase A2 (PCHOLMYR_HSPLA2)
   H2O + Phosphatidylcholine => H+ + R Total 2 Position + 1-Myristoylglycerophosphocholine  (cytoplasm)
   Genes: Pla2g6 or Pla2g2a or Pla2g3 or Pla2g4a or Pla2g12a or Pla2g5 or Pla2g2f or Pla2g4b or Pla2g4e

107. Choline phosphatase (PCHOLP_hs)
   H2O + Phosphatidylcholine => H+ + Choline + Phosphatidate  (cytoplasm)
   Genes: Pld2 or Pld1

108. Formation of 1-Lignocericylglycerophosphocholine (24:0), Lysopc A C24 by Phospholipase A2 (PCHOLN24_HSPLA2)
   H2O + Phosphatidylcholine => H+ + R Total 2 Position + 1-Lignocericylglycerophosphocholine (24:0), Lysopc A C24  (cytoplasm)
   Genes: Pla2g6 or Pla2g2a or Pla2g3 or Pla2g4a or Pla2g12a or Pla2g5 or Pla2g2f or Pla2g4b or Pla2g4e

109. Formation of 1-Octadeca-Trienoylglycerophosphocholine, Sn1-Lpc (18:3, Delta 9, 12, 15) by Phospholipase A2 (PCHOLN183_HSPLA2)
   H2O + Phosphatidylcholine => H+ + R Total 2 Position + 1-Octadeca-Trienoylglycerophosphocholine, Sn1-Lpc (18:3, Delta 9, 12, 15)  (cytoplasm)
   Genes: Pla2g6 or Pla2g2a or Pla2g3 or Pla2g4a or Pla2g12a or Pla2g5 or Pla2g2f or Pla2g4b or Pla2g4e

110. Formation of Lysopc A C28:1 (Delta 5) by Phospholipase A2 (PCHOLN281_HSPLA2)
   H2O + Phosphatidylcholine => H+ + R Total 2 Position + Lysopc A C28:1 (Delta 5)  (cytoplasm)
   Genes: Pla2g6 or Pla2g2a or Pla2g3 or Pla2g4a or Pla2g12a or Pla2g5 or Pla2g2f or Pla2g4b or Pla2g4e

111. Formation of 1-Linoleoylglycerophosphocholine (Delta 9, 12) by Phospholipase A2 (PCHOLLINL_HSPLA2)
   H2O + Phosphatidylcholine => H+ + R Total 2 Position + 1-Linoleoylglycerophosphocholine (Delta 9,12)  (cytoplasm)
   Genes: Pla2g6 or Pla2g2a or Pla2g3 or Pla2g4a or Pla2g12a or Pla2g5 or Pla2g2f or Pla2g4b or Pla2g4e

112. Sphingomyelin Synthase, Formation of Sm (D18:0/24:0) (SMS15)
   Phosphatidylcholine + N-Acylsphingosine => Diglyceride + Sm (D18:0/25:0), Sphingomyelin  (cytoplasm)
   Genes: Sgms1 or Sgms2

113. Formation of 1-Stearoylglycerophosphocholine by Phospholipase A2 (PCHOLSTE_HSPLA2)
   H2O + Phosphatidylcholine => H+ + R Total 2 Position + 1-Stearoylglycerophosphocholine  (cytoplasm)
   Genes: Pla2g6 or Pla2g2a or Pla2g3 or Pla2g4a or Pla2g12a or Pla2g5 or Pla2g2f or Pla2g4b or Pla2g4e

114. Sphingomyelin Synthase, Formation of Sm (D18:1/16:0) (SMS4)
   Phosphatidylcholine + N-Acylsphingosine => Diglyceride + Sm (D18:1/16:0), Sphingomyelin  (cytoplasm)
   Genes: Sgms1 or Sgms2

115. Sphingomyelin Synthase, Formation of Sm (D18:1/18:0) (SMS6)
   Phosphatidylcholine + N-Acylsphingosine => Diglyceride + Sm (D18:1/18:0), Sphingomyelin  (cytoplasm)
   Genes: Sgms1 or Sgms2

116. Formation of 1-Eicosapentenoylglycerophosphocholine (Delta 5, 8, 11, 14, 17), Sn1-Lpc (20:5) by Phospholipase A2 (PCHOLN205_HSPLA2)
   H2O + Phosphatidylcholine => H+ + R Total 2 Position + 1-Eicosapentenoylglycerophosphocholine (Delta 5, 8, 11, 14, 17), Sn1-Lpc (20:5)  (cytoplasm)
   Genes: Pla2g6 or Pla2g2a or Pla2g3 or Pla2g4a or Pla2g12a or Pla2g5 or Pla2g2f or Pla2g4b or Pla2g4e

117. Sphingomyelin Synthase, Formation of Sm (D18:1/22:1) (SMS11)
   Phosphatidylcholine + N-Acylsphingosine => Sm (D18:1/22:1), Sphingomyelin + Diglyceride  (cytoplasm)
   Genes: Sgms1 or Sgms2

118. Sphingomyelin Synthase, Formation of Sm (D18:1/20:0) (SMS9)
   Phosphatidylcholine + N-Acylsphingosine => Diglyceride + Sm (D18:1/20:0), Sphingomyelin  (cytoplasm)
   Genes: Sgms1 or Sgms2

119. Formation of 1-Arachidonoyl-Glycero-3-Phosphocholine by Phospholipase A2 (PCHOLAR_HSPLA2)
   H2O + Phosphatidylcholine => H+ + R Total 2 Position + 1-Arachidonoyl-Glycero-3-Phosphocholine  (cytoplasm)
   Genes: Pla2g6 or Pla2g2a or Pla2g3 or Pla2g4a or Pla2g12a or Pla2g5 or Pla2g2f or Pla2g4b or Pla2g4e

120. Formation of 1-Docosahexenoylglycerophosphocholine (Delta 4, 7, 10, 13, 16, 19), Sn1-Lpc (22:6) by Phospholipase A2 (PCHOLN226_HSPLA2)
   H2O + Phosphatidylcholine => H+ + R Total 2 Position + 1-Docosahexenoylglycerophosphocholine (Delta 4, 7, 10, 13, 16, 19), Sn1-Lpc (22:6)  (cytoplasm)
   Genes: Pla2g6 or Pla2g2a or Pla2g3 or Pla2g4a or Pla2g12a or Pla2g5 or Pla2g2f or Pla2g4b or Pla2g4e

121. Sphingomyelin Synthase, Formation of Sm (D18:1/15:0) (SMS2)
   Phosphatidylcholine + N-Acylsphingosine => Sm (D18:1/15:0), Sphingomyelin + Diglyceride  (cytoplasm)
   Genes: Sgms1 or Sgms2

122. Sphingomyelin Synthase, Formation of Sm (D18:1/21:0) (SMS10)
   Phosphatidylcholine + N-Acylsphingosine => Diglyceride + Sm (D18:1/21:0), Sphingomyelin  (cytoplasm)
   Genes: Sgms1 or Sgms2

123. Formation of 1-Eicosatrienoylglycerophosphocholine (Delta 11, 14, 17) by Phospholipase A2 (PCHOLDET_HSPLA2)
   H2O + Phosphatidylcholine => H+ + R Total 2 Position + 1-Eicosatrienoylglycerophosphocholine (Delta 11, 14, 17)  (cytoplasm)
   Genes: Pla2g6 or Pla2g2a or Pla2g3 or Pla2g4a or Pla2g12a or Pla2g5 or Pla2g2f or Pla2g4b or Pla2g4e

124. Formation of 1-Eicosenoylglycerophosphocholine (Delta 11) , Sn1-Lpc (20:1) by Phospholipase A2 (PCHOLN201_HSPLA2)
   H2O + Phosphatidylcholine => H+ + R Total 2 Position + 1-Eicosenoylglycerophosphocholine (Delta 11) ,Sn1-Lpc (20:1)  (cytoplasm)
   Genes: Pla2g6 or Pla2g2a or Pla2g3 or Pla2g4a or Pla2g12a or Pla2g5 or Pla2g2f or Pla2g4b or Pla2g4e

125. Formation of 1-Pentadecanoylglycerophosphocholine, Sn1-Lpc (15:0) by Phospholipase A2 (PCHOLN15_HSPLA2)
   H2O + Phosphatidylcholine => H+ + R Total 2 Position + 1-Pentadecanoylglycerophosphocholine, Sn1-Lpc (15:0)  (cytoplasm)
   Genes: Pla2g6 or Pla2g2a or Pla2g3 or Pla2g4a or Pla2g12a or Pla2g5 or Pla2g2f or Pla2g4b or Pla2g4e

126. Sphingomyelin Synthase, Formation of Sm (D18:1/22:0) (SMS12)
   Phosphatidylcholine + N-Acylsphingosine => Diglyceride + Sm (D18:1/22:0), Sphingomyelin  (cytoplasm)
   Genes: Sgms1 or Sgms2

127. Formation of 1-Docosahexaenoylglycerophosphocholine by Phospholipase A2 (PCHOLDOC_HSPLA2)
   H2O + Phosphatidylcholine => H+ + R Total 2 Position + 1-Docosahexaenoylglycerophosphocholine  (cytoplasm)
   Genes: Pla2g6 or Pla2g2a or Pla2g3 or Pla2g4a or Pla2g12a or Pla2g5 or Pla2g2f or Pla2g4b or Pla2g4e

128. Sphingomyelin Synthase, Formation of Sm (D18:1/18:1) (SMS7)
   Phosphatidylcholine + N-Acylsphingosine => Diglyceride + Sm (D18:1/18:1), Sphingomyelin  (cytoplasm)
   Genes: Sgms1 or Sgms2

129. Sphingomyelin Synthase, Formation of Sm (D18:0/24:0) (SMS14)
   Phosphatidylcholine + N-Acylsphingosine => Sm (D18:0/24:0), Sphingomyelin + Diglyceride  (cytoplasm)
   Genes: Sgms1 or Sgms2

130. Phospholipase A2 (PLA2_2)
   H2O + Phosphatidylcholine => H+ + R Total 2 Position + 1-Acyl-Sn-Glycero-3-Phosphocholine  (cytoplasm)
   Genes: Pla2g6 or Pla2g2a or Pla2g3 or Pla2g4a or Pla2g12a or Pla2g5 or Pla2g2f or Pla2g4b or Pla2g4e

131. Formation of 2-Oleoylglycerophosphocholine by Phospholipase A2 (PCHOL2OLE_HSPLA2)
   H2O + Phosphatidylcholine => H+ + R Total 2 Position + 2-Oleoylglycerophosphocholine  (cytoplasm)
   Genes: Pla2g6 or Pla2g2a or Pla2g3 or Pla2g4a or Pla2g12a or Pla2g5 or Pla2g2f or Pla2g4b or Pla2g4e

132. Sphingomyelin Synthase, Formation of Sm (D18:1/20:1) (SMS8)
   Phosphatidylcholine + N-Acylsphingosine => Diglyceride + Sm (D18:1/20:1), Sphingomyelin  (cytoplasm)
   Genes: Sgms1 or Sgms2

133. Formation of 1-Palmitoylglycerophosphocholine by Phospholipase A2 (PCHOLPALM_HSPLA2)
   H2O + Phosphatidylcholine => H+ + R Total 2 Position + 1-Palmitoylglycerophosphocholine  (cytoplasm)
   Genes: Pla2g6 or Pla2g2a or Pla2g3 or Pla2g4a or Pla2g12a or Pla2g5 or Pla2g2f or Pla2g4b or Pla2g4e

134. Ethanolamine-phosphate phospho-lyase (deaminating) EC:4.2.3.2 (r0186)
   H2O + Ethanolamine Phosphate => Orthophosphate + Ammonium + Acetaldehyde  (cytoplasm)
   Genes: Etnppl

135. Ethanolamine phosphate phosphatase (ETHP), EC 3.1.3.75
   H2O + Ethanolamine Phosphate => Orthophosphate + Ethanolamine  (cytoplasm)
   Genes: Phospho1

136. Psdm Hsc (PSDm_hsc)
   H+ + Phosphatidylserine => CO2 + Phosphatidylethanolamine  (cytoplasm)

137. Alcohol dehydrogenase  glycerol  NADP (ALCD19y), EC 1.1.1.2, 1.1.1.21, 1.1.1.372, 1.1.1.72
   NADP+ + Glycerol => H+ + NADPH + D-Glyceraldehyde  (cytoplasm)
   Genes: Akr1b1 or Akr1a1

138. Glycerol kinase (GLYK), EC 2.7.1.30
   ATP + Glycerol => H+ + ADP + Glycerol 3-Phosphate  (cytoplasm)
   Genes: Gk or Gk2

139. Glycerophosphocholine Phosphodiesterase (GPDDACHOL)
   H2O + Glycerophosphocholine => H+ + Choline + Glycerol 2-Phosphate  (cytoplasm)
   Genes: Gpcpd1

140. Glycerophosphodiester phosphodiesterase (Glycerophosphocholine) (GPDDA1), EC 3.1.4.2, 3.1.4.46
   H2O + Glycerophosphocholine => H+ + Choline + Glycerol 3-Phosphate  (cytoplasm)

141. Phospholipase A2 (PLA2_2e)
   H2O + Phosphatidylcholine => H+ + 1-Acyl-Sn-Glycero-3-Phosphocholine + R Total 2 Position  (extracellular)
   Genes: Pla2g5 or Pla2g1b or Pla2g12a or Pla2g2f or Pla2g2d or Pla2g2a or Pla2g10 or Pla2g2e

142. 1-Acylglycerol-3-Phosphate O-Acyltransferase (HMR_0593)
   Acyl Coenzyme A-Ld-Sm-Pool + 1-Acylglycerol-3P-Ld-Sm-Pool => CoA + Phosphatidate-Ld-Sm-Pool  (cytoplasm)
   Genes: Abhd5 or Agpat4 or Mboat2 or Agpat5 or Agpat3 or Agpat2 or Mboat1 or Lclat1 or Agpat1

143. Phosphatidate Phosphatase (HMR_0601)
   H2O + Phosphatidate-Ld-Sm-Pool => Orthophosphate + 1,2-Diacylglycerol-Ld-Sm-Pool  (cytoplasm)
   Genes: Plpp1 or Lpin2 or Plppr2 or Plppr4 or Plppr3 or Lpin3 or Lpin1 or Plpp2 or Plpp5 or Plpp3 or Plpp4

144. Triacylglycerol Lipase (HMR_0672)
   H2O + 1,2-Diacylglycerol-Ld-Sm-Pool => Fatty-Acid-Ld-Sm-Pool + 1-Acylglycerol-Ld-Sm-Pool  (cytoplasm)
   Genes: Lipe or Pnpla3 or Lipg or Aadac or Dagla or Daglb or Pnliprp2 or Lipc or Cel or Pnlip or Pnpla2 or Lipf or Pnliprp1

145. Acylglycerol Kinase (HMR_0678)
   ATP + 1-Acylglycerol-Ld-Sm-Pool => H+ + ADP + 1-Acylglycerol-3P-Ld-Sm-Pool  (cytoplasm)
   Genes: Agk

146. Platelet-activating factor acetylhydrolase (PAFH)
   H2O + 1-Alkyl 2-Acteylglycerol 3-Phosphocholine => H+ + Acetate + 1-Alkyl 2-Lysoglycerol 3-Phosphocholine  (cytoplasm)
   Genes: Pafah2 or (Pafah1b2 and Pafah1b3) or (Pafah1b2 and Pafah1b3 and Pafah1b1)

147. Alkyl glycerol phosphocholine acetyl transferase (PAFS)
   Acetyl Coenzyme A + 1-Alkyl 2-Lysoglycerol 3-Phosphocholine => CoA + 1-Alkyl 2-Acteylglycerol 3-Phosphocholine  (cytoplasm)

148. Formation of IDL (IDL_HSSYN)
   4 Cholesterol + 0.5 ApoB100 + 0.5 ApoE + 4 Triglyceride => Intermediate Density Lipoprotein  (extracellular)

149. Degradation of IDL (IDL_HSDEG)
   4 H2O + Intermediate Density Lipoprotein => 4 Cholesterol + 4 R Total 2 Position + 4 R Total + 4 R Total 3 Position + 4 Glycerol + 0.5 ApoB100 + 0.5 ApoE  (extracellular)

150. Formation of LDL (LDL_HSSYN)
   5 Cholesterol + 2 Phosphatidylcholine + 2 ApoB100 + Triglyceride => Low Density Lipoprotein  (extracellular)

151. Degradation of LDL (LDL_HSDEG)
   H2O + Low Density Lipoprotein => 5 Cholesterol + 2 Phosphatidylcholine + R Total 2 Position + R Total + R Total 3 Position + Glycerol + 2 ApoB100  (extracellular)

152. Formation of HDL (HDL_HSSYN)
   2 Cholesterol + 2 Phosphatidylcholine + ApoE + Triglyceride + Apoa1 + ApoC1 + ApoC2 + ApoC3 => High Density Lipoprotein  (extracellular)

153. Degradation of HDL (HDL_HSDEG)
   H2O + High Density Lipoprotein => 2 Cholesterol + 2 Phosphatidylcholine + R Total 2 Position + R Total + R Total 3 Position + Glycerol + ApoE + Apoa1 + ApoC1 + ApoC2 + ApoC3  (extracellular)